# Cardiolipin Biosynthesis CL(18:4(6Z,9Z,12Z,15Z)/20:2(11Z,14Z)/16:1(9Z)/14:0) (SMP0246443)

Organism: Homo sapiens
Category: Metabolite Pathway / Metabolic

## Summary
Cardiolipin (CL) is an important component of the inner mitochondrial membrane where it constitutes about 20% of the total lipid composition. It is essential for the optimal function of numerous enzymes that are involved in mitochondrial energy metabolism (Wikipedia). Cardiolipin biosynthesis occurs mainly in the mitochondria, but there also exists an alternative synthesis route for CDP-diacylglycerol that takes place in the endoplasmic reticulum. This second route may supplement this pathway. All membrane-localized enzymes are coloured dark green in the image. First, dihydroxyacetone phosphate (or glycerone phosphate) from glycolysis is used by the cytosolic enzyme glycerol-3-phosphate dehydrogenase [NAD(+)] to synthesize sn-glycerol 3-phosphate. Second, the mitochondrial outer membrane enzyme glycerol-3-phosphate acyltransferase esterifies an acyl-group to the sn-1 position of sn-glycerol 3-phosphate to form 1-acyl-sn-glycerol 3-phosphate (lysophosphatidic acid or LPA). Third, the enzyme 1-acyl-sn-glycerol-3-phosphate acyltransferase converts LPA into phosphatidic acid (PA or 1,2-diacyl-sn-glycerol 3-phosphate) by esterifying an acyl-group to the sn-2 position of the glycerol backbone. PA is then transferred to the inner mitochondrial membrane to continue cardiolipin synthesis. Fourth, magnesium-dependent phosphatidate cytidylyltransferase catalyzes the conversion of PA into CDP-diacylglycerol. Fifth, CDP-diacylglycerol--glycerol-3-phosphate 3-phosphatidyltransferase synthesizes phosphatidylglycerophosphate (PGP). Sixth, phosphatidylglycerophosphatase and protein-tyrosine phosphatase dephosphorylates PGP to form phosphatidylglycerol (PG). Last, cardiolipin synthase catalyzes the synthesis of cardiolipin by transferring a phosphatidyl group from a second CDP-diacylglycerol to PG. It requires a divalent metal cation cofactor.

## Proteins
Glycerol-3-phosphate dehydrogenase [NAD(+)], cytoplasmic (GPD1, P21695); 1-Acyl-sn-glycerol-3-phosphate acyltransferase epsilon (AGPAT5, Q9NUQ2); Phosphatidate cytidylyltransferase 2 (CDS2, O95674); CDP-diacylglycerol--glycerol-3-phosphate 3-phosphatidyltransferase, mitochondrial (PGS1, Q32NB8); Phosphatidylglycerophosphatase and protein-tyrosine phosphatase 1 (PTPMT1, Q8WUK0); Cardiolipin synthase (CRLS1, Q9UJA2); Glycerol-3-phosphate acyltransferase

## Genes in the diagram
GPAM

## Metabolites
CDP-DG(16:1(9Z)/14:0); Coenzyme A; Cytidine monophosphate; Cytidine triphosphate; Dihydroxyacetone phosphate; Eicosadienoyl-CoA; Glycerol 3-phosphate; Hydrogen Ion; LysoPA(18:4(6Z,9Z,12Z,15Z)/0:0); NAD; NADH; PA(18:4(6Z,9Z,12Z,15Z)/20:2(11Z,14Z)); PG(16:0/16:0); Phosphate; Pyrophosphate; Stearidonoyl-CoA; Water

## Reactions among these elements
1. Dihydroxyacetone phosphate + NADH => Glycerol 3-phosphate + NAD; catalyst: Glycerol-3-phosphate dehydrogenase [NAD(+)], cytoplasmic (GPD1)
2. Stearidonoyl-CoA + Glycerol 3-phosphate => Coenzyme A + LysoPA(18:4(6Z,9Z,12Z,15Z)/0:0); catalyst: Glycerol-3-phosphate acyltransferase (GPAM)
3. LysoPA(18:4(6Z,9Z,12Z,15Z)/0:0) + Eicosadienoyl-CoA => Coenzyme A + PA(18:4(6Z,9Z,12Z,15Z)/20:2(11Z,14Z)); catalyst: 1-Acyl-sn-glycerol-3-phosphate acyltransferase epsilon

## References
PMID 16678169, PMID 21173190, PMID 22409430, PMID 16460752, PMID 24549054, PMID 7772607, PMID 14702039, PMID 17974005